One subsystem of SRR9206479.asm1 (Gibbons-Lab/2021_microbiome_course_data), a genome-scale metabolic model of an organism or community that the file does not name: 3 reactions and 2 genes.
The model file names no subsystems; reactions are grouped by the subsystem or pathway that their identifiers have in BiGG, VMH, KEGG or MetaCyc, so a group may be only a fragment of its pathway.

reaction | equation | compartment | EC | gene rule | PMID
Acetate CoA ligase AMP-forming | Acetate + ATP -> Acetyl adenylate + Diphosphate | cytosol | - | k141_3_139 | -
Acetyl adenylate CoA ligase AMP-forming | Acetyl adenylate + CoA <-> Acetyl-CoA + AMP | cytosol | - | k141_3_139 | -
Aldose 1-epimerase | Alpha D-glucose <-> D-Glucose | cytosol | 5.1.3.3 | k141_49_22 | -

Subsystem: Carbohydrate Metabolism